# O-Antigen repeat unit biosynthesis - Escherichia coli ATCC 8739
KEGG pathway ecl00542
Organism: Escherichia coli ATCC 8739 (Prokaryotes > Bacteria > Enterobacteria > Escherichia)
The steps and any description are KEGG's general ones. This genome's genes are matched to them by orthology.
Class: Metabolism > Glycan biosynthesis and metabolism

[Genes]
* EcolC_4219: undecaprenyl-phosphate alpha-N-acetylglucosaminyl 1-phosphatetransferase [K02851; EC 2.7.8.33, 2.7.8.35]
